Path2Models BMID000000142830: Tyrosine metabolism
Organism: Rickettsia prowazekii str. Breinl
3 reactions and 1 gene.
The model assigns no subsystems; reactions are grouped by the KEGG pathway of their KEGG reaction, so a group may be only a fragment of its pathway. Arrows are two-way because the pipeline did not curate directions.

reaction | equation | compartment | EC | gene rule | PMID
MNXR32524_i: L-tyrosine:2-oxoglutarate aminotransferase | 2-oxoglutarate + L-tyrosine zwitterion <-> 3-(4-hydroxyphenyl)pyruvate + L-glutamate | intracellular | 2.6.1.1, 2.6.1.5, 2.6.1.57, 2.6.1.9 | H375_5400 | -
MNXR14134_i: L-Tyrosine:oxygen oxidoreductase (deaminating) | H(+) + H2O + dioxygen + L-tyrosine zwitterion <-> H(+) + NH4(+) + 3-(4-hydroxyphenyl)pyruvate + hydrogen peroxide | intracellular | 1.4.3.2 | H375_5400 | -
MNXR18726_i: L-tyrosine:pyruvate aminotransferase | pyruvate + L-tyrosine zwitterion <-> 3-(4-hydroxyphenyl)pyruvate + L-alanine zwitterion | intracellular | 2.6.1.58 | H375_5400 | -